Cardiolipin Biosynthesis CL(i-12:0/18:2(9Z,11Z)/i-24:0/a-13:0)[rac] (SMP0353688)

Organism: Homo sapiens
Category: Metabolite Pathway / Metabolic

Summary
Cardiolipin (CL) is an important component of the inner mitochondrial membrane where it constitutes about 20% of the total lipid composition. It is essential for the optimal function of numerous enzymes that are involved in mitochondrial energy metabolism (Wikipedia). Cardiolipin biosynthesis occurs mainly in the mitochondria, but there also exists an alternative synthesis route for CDP-diacylglycerol that takes place in the endoplasmic reticulum. This second route may supplement this pathway. All membrane-localized enzymes are coloured dark green in the image. First, dihydroxyacetone phosphate (or glycerone phosphate) from glycolysis is used by the cytosolic enzyme glycerol-3-phosphate dehydrogenase [NAD(+)] to synthesize sn-glycerol 3-phosphate. Second, the mitochondrial outer membrane enzyme glycerol-3-phosphate acyltransferase esterifies an acyl-group to the sn-1 position of sn-glycerol 3-phosphate to form 1-acyl-sn-glycerol 3-phosphate (lysophosphatidic acid or LPA). Third, the enzyme 1-acyl-sn-glycerol-3-phosphate acyltransferase converts LPA into phosphatidic acid (PA or 1,2-diacyl-sn-glycerol 3-phosphate) by esterifying an acyl-group to the sn-2 position of the glycerol backbone. PA is then transferred to the inner mitochondrial membrane to continue cardiolipin synthesis. Fourth, magnesium-dependent phosphatidate cytidylyltransferase catalyzes the conversion of PA into CDP-diacylglycerol. Fifth, CDP-diacylglycerol--glycerol-3-phosphate 3-phosphatidyltransferase synthesizes phosphatidylglycerophosphate (PGP). Sixth, phosphatidylglycerophosphatase and protein-tyrosine phosphatase dephosphorylates PGP to form phosphatidylglycerol (PG). Last, cardiolipin synthase catalyzes the synthesis of cardiolipin by transferring a phosphatidyl group from a second CDP-diacylglycerol to PG. It requires a divalent metal cation cofactor.

Reactions among these elements
1. Dihydroxyacetone phosphate + NADH => Glycerol 3-phosphate + NAD; catalysed by Glycerol-3-phosphate dehydrogenase [NAD(+)], cytoplasmic (GPD1)
2. Isododecanoyl-CoA + Glycerol 3-phosphate => Coenzyme A + LysoPA(i-12:0/0:0); catalysed by Glycerol-3-phosphate acyltransferase (GPAM)
3. LysoPA(i-12:0/0:0) + (9Z,11Z)-Octadecadienoyl-CoA => PA(i-12:0/18:2(9Z,11Z)) + Coenzyme A; catalysed by 1-Acyl-sn-glycerol-3-phosphate acyltransferase epsilon (AGPAT5)
4. Cytidine triphosphate + PA(i-12:0/18:2(9Z,11Z)) => Pyrophosphate + CDP-DG(i-12:0/18:2(9Z,11Z)); catalysed by Phosphatidate cytidylyltransferase 2 (CDS2)
5. CDP-DG(i-12:0/18:2(9Z,11Z)) + Glycerol 3-phosphate => PGP(i-12:0/18:2(9Z,11Z)) + Cytidine monophosphate; catalysed by CDP-diacylglycerol--glycerol-3-phosphate 3-phosphatidyltransferase, mitochondrial (PGS1)

Proteins
Glycerol-3-phosphate dehydrogenase [NAD(+)], cytoplasmic (GPD1, P21695); 1-Acyl-sn-glycerol-3-phosphate acyltransferase epsilon (AGPAT5, Q9NUQ2); Phosphatidate cytidylyltransferase 2 (CDS2, O95674); CDP-diacylglycerol--glycerol-3-phosphate 3-phosphatidyltransferase, mitochondrial (PGS1, Q32NB8); Phosphatidylglycerophosphatase and protein-tyrosine phosphatase 1 (PTPMT1, Q8WUK0); Cardiolipin synthase (CRLS1, Q9UJA2); Glycerol-3-phosphate acyltransferase

Genes in the diagram
GPAM

Metabolites
(9Z,11Z)-Octadecadienoyl-CoA; CDP-DG(i-12:0/18:2(9Z,11Z)); CDP-DG(i-24:0/a-13:0); Coenzyme A; Cytidine monophosphate; Cytidine triphosphate; Dihydroxyacetone phosphate; Glycerol 3-phosphate; Hydrogen Ion; Isododecanoyl-CoA; LysoPA(i-12:0/0:0); NAD; NADH; PA(i-12:0/18:2(9Z,11Z)); PG(16:0/16:0); PGP(i-12:0/18:2(9Z,11Z)); Phosphate; Pyrophosphate; Water

References
PMID 16678169, PMID 21173190, PMID 22409430, PMID 16460752, PMID 24549054, PMID 7772607, PMID 14702039, PMID 17974005